Path2Models BMID000000141520: Nicotinate and nicotinamide metabolism
Organism: Moraxella catarrhalis (strain RH4)
23 reactions and 26 genes.
The model assigns no subsystems; reactions are grouped by the KEGG pathway of their KEGG reaction, so a group may be only a fragment of its pathway. Arrows are two-way because the pipeline did not curate directions.

- H(+) + hydrogen peroxide + Iminoaspartate <=> dioxygen + L-aspartate(1-) in the intracellular. L-aspartate:oxygen oxidoreductase (EC 1.4.3.16), encoded by MCR_0795 or MetaCyc_GHBK_818_MONOMER.
- H(+) + H(+) + Iminoaspartate + NADPH <=> L-aspartate(1-) + NADP(+) in the intracellular. L-aspartate:NADP+ oxidoreductase (deaminating) (EC 1.4.1.21), encoded by MCR_0795.
- H(+) + H(+) + NADH(2-) + Iminoaspartate <=> L-aspartate(1-) + NAD(+) in the intracellular. L-aspartate:NAD+ oxidoreductase (deaminating) (EC 1.4.1.21), encoded by MCR_0795.
- H2O + ATP + deamido-NAD(2-) + L-glutamine zwitterion <=> H(+) + diphosphate(3-) + AMP + NAD(+) + L-glutamate in the intracellular. Deamido-NAD+:L-glutamine amido-ligase (AMP-forming) (EC 6.3.1.5, 6.3.5.1), encoded by MCR_0337 or MetaCyc_GHBK_352_MONOMER or MetaCyc_GHBK_545_MONOMER.
- H2O + NAD(+) <=> 2 H(+) + AMP + beta-nicotinamide D-ribonucleotide in the intracellular. NAD+ phosphohydrolase (EC 3.6.1.22, 3.6.1.9, 6.5.1.2), encoded by MCR_0878 or MetaCyc_GHBK_901_MONOMER.
- H(+) + ATP + beta-nicotinamide D-ribonucleotide <=> diphosphate(3-) + NAD(+) in the intracellular. ATP:nicotinamide-nucleotide adenylyltransferase (EC 2.7.7.1, 2.7.7.18), encoded by MCR_0168 or MCR_1657 or MetaCyc_GHBK_1692_MONOMER or MetaCyc_GHBK_1703_MONOMER.
- H(+) + NADP(+) + ADP <=> ATP + NAD(+) in the intracellular. ATP:NAD+ 2'-phosphotransferase (EC 2.7.1.23), encoded by MCR_0629 or MCR_1106 or MetaCyc_GHBK_649_MONOMER.
- NADPH + NAD(+) <=> NADH(2-) + NADP(+) in the intracellular. NADPH:NAD+ oxidoreductase (EC 1.6.1.1, 1.6.1.2), encoded by MCR_1106 or MCR_0629 or MetaCyc_GHBK_1130_MONOMER.
- H2O + NADP(+) <=> NAD(+) + phosphate in the intracellular. NADP+ 2'-phosphohydrolase (EC 3.1.3.-), no gene assigned.
- H(+) + diphosphate(3-) + AMP + NAD(+) <=> NH4(+) + ATP + deamido-NAD(2-) in the intracellular. deamido-NAD+:ammonia ligase (AMP-forming) (EC 6.3.1.5, 6.3.5.1), encoded by MCR_0337 or MetaCyc_GHBK_352_MONOMER.
- H2O + deamido-NAD(2-) <=> 2 H(+) + AMP + nicotinate beta-D-ribonucleotide in the intracellular. Deamino-NAD+ nucleotidohydrolase (EC 3.6.1.22, 3.6.1.9), encoded by MCR_0878.
- 2 H(+) + 5-phosphoribosyl diphosphate + quinolinate(2-) <=> diphosphate(3-) + CO(2) + nicotinate beta-D-ribonucleotide in the intracellular. Nicotinate-nucleotide:pyrophosphate phosphoribosyltransferase (carboxylating) (EC 2.4.2.19), encoded by MCR_0791 or MetaCyc_GHBK_814_MONOMER.
- nicotinate beta-D-ribonucleotide + H2O <=> beta-D-ribosylnicotinate + phosphate in the intracellular. Nicotinate D-ribonucleotide phosphohydrolase (EC 3.1.3.5), encoded by MCR_0316.
- H(+) + nicotinate beta-D-ribonucleotide + ATP <=> diphosphate(3-) + deamido-NAD(2-) in the intracellular. ATP:nicotinamide-nucleotide adenylyltransferase (EC 2.7.7.1, 2.7.7.18), encoded by MCR_0168 or MCR_1657 or MetaCyc_GHBK_170_MONOMER.
- H(+) + nicotinate + 5-phosphoribosyl diphosphate <=> diphosphate(3-) + nicotinate beta-D-ribonucleotide in the intracellular. Nicotinate D-ribonucleotide:diphosphate phosphoribosyltransferase (EC 2.4.2.11), encoded by MCR_1152 or MetaCyc_GHBK_1179_MONOMER.
- H2O + beta-nicotinamide D-ribonucleotide <=> NH4(+) + nicotinate beta-D-ribonucleotide in the intracellular. Nicotinamide-D-ribonucleotide amidohydrolase (EC 3.5.1.42), no gene assigned.
- H2O + nicotinamide <=> NH4(+) + nicotinate in the intracellular. Nicotinamide amidohydrolase (EC 3.5.1.19), encoded by MetaCyc_GHBK_1632_MONOMER.
- H2O + NAD(+) <=> H(+) + nicotinamide + ADP-D-ribose in the intracellular. NAD nucleosidase, mitochondrial (EC 3.2.2.5, 3.2.2.6, 3.5.1.-), no gene assigned.
- H2O + beta-nicotinamide D-ribonucleotide <=> H(+) + nicotinamide + D-ribose 5-phosphate in the intracellular. Nicotinamide D-ribonucleotide phosphoribohydrolase (EC 3.2.2.14), no gene assigned.
- H2O + beta-nicotinamide D-ribonucleotide <=> beta-nicotinamide D-riboside + phosphate in the intracellular. Nicotinamide ribonucleotide phosphohydrolase (EC 3.1.3.5), encoded by MCR_0316 or MetaCyc_GHBK_331_MONOMER.
- H(+) + beta-nicotinamide D-ribonucleotide + ADP <=> beta-nicotinamide D-riboside + ATP in the intracellular. ATP:N-ribosylnicotinamide 5'-phosphotransferase (EC 2.7.1.22), encoded by MetaCyc_GHBK_1692_MONOMER.
- Iminoaspartate + glycerone phosphate <=> 2 H2O + quinolinate(2-) + phosphate in the intracellular. glycerone phosphate:iminosuccinate alkyltransferase (cyclizing) (EC 2.5.1.72), encoded by MCR_0794 or MetaCyc_GHBK_817_MONOMER.
- dimethylmaleate(2-) <=> 2-methylene-3-methylsuccinate(2-) in the intracellular. Methylitaconate delta2-delta3-isomerase (EC 5.3.3.6), encoded by MetaCyc_GHBK_1947_MONOMER.

Genes: MCR_0878, MCR_0795, MetaCyc_GHBK_818_MONOMER, MCR_0794, MetaCyc_GHBK_817_MONOMER, MCR_0791, MetaCyc_GHBK_814_MONOMER, MCR_0316, MCR_0168, MCR_1657, MetaCyc_GHBK_170_MONOMER, MCR_0337, MetaCyc_GHBK_352_MONOMER, MetaCyc_GHBK_545_MONOMER, MCR_1152, MetaCyc_GHBK_1179_MONOMER, MetaCyc_GHBK_901_MONOMER, MetaCyc_GHBK_1692_MONOMER, MetaCyc_GHBK_1703_MONOMER, MetaCyc_GHBK_331_MONOMER, MCR_0629, MCR_1106, MetaCyc_GHBK_649_MONOMER, MetaCyc_GHBK_1130_MONOMER, MetaCyc_GHBK_1947_MONOMER, MetaCyc_GHBK_1632_MONOMER